Thiamine metabolism in Ruegeria pomeroyi (strain ATCC 700808 / DSM 15171 / DSS-3)
Subsystem of Path2Models BMID000000140623, a genome-scale metabolic model of Ruegeria pomeroyi (strain ATCC 700808 / DSM 15171 / DSS-3). It holds 10 reactions and 8 genes.
The model assigns no subsystems; reactions are grouped by the KEGG pathway of their KEGG reaction, so a group may be only a fragment of its pathway. Arrows are two-way because the pipeline did not curate directions.

1. ATP:thiamine-diphosphate phosphotransferase, EC 2.7.4.15, 2.7.6.2
   Thiamin triphosphate + ADP ⇌ ATP + Thiamine diphosphate  (intracellular)
   Genes: SPO1321

2. ATP:thiamine diphosphotransferase, EC 2.7.6.2
   H(+) + AMP + Thiamine diphosphate ⇌ ATP + Thiamine  (intracellular)
   Genes: SPO1321

3. Thiamin hydrolase, EC 3.5.99.2
   H2O + Thiamine ⇌ H(+) + 4-amino-5-hydroxymethyl-2-methylpyrimidine + 5-(2-hydroxyethyl)-4-methylthiazole  (intracellular)
   Genes: SPO0051

4. ATP:4-amino-5-hydroxymethyl-2-methylpyrimidine 5-phosphotransferase, EC 2.7.1.49
   H(+) + ADP + 4-amino-2-methyl-5-phosphonatomethylpyrimidine(2-) ⇌ ATP + 4-amino-5-hydroxymethyl-2-methylpyrimidine  (intracellular)
   Genes: SPO0045

5. Thiamin-triphosphate phosphohydrolase, EC 3.6.1.28
   Thiamin triphosphate + H2O ⇌ H(+) + Thiamine diphosphate + phosphate  (intracellular)
   Genes: SPO1321

6. glycine oxidase, EC 1.4.3.19
   2-iminoacetate ⇌ glycine  (intracellular)
   Genes: SPO0046

7. L-cysteine:[ThiI] sulfurtransferase, EC 2.8.1.7
   L-cysteine zwitterion + [Enzyme]-cysteine ⇌ L-alanine zwitterion + [Enzyme]-S-sulfanylcysteine  (intracellular)
   Genes: SPO2014

8. ATP:4-amino-2-methyl-5-phosphomethylpyrimidine phosphotransferase, EC 2.7.4.7
   2-Methyl-4-amino-5-hydroxymethylpyrimidine diphosphate + ADP ⇌ ATP + 4-amino-2-methyl-5-phosphonatomethylpyrimidine(2-)  (intracellular)
   Genes: SPO0045

9. 2-methyl-4-amino-5-hydroxymethylpyrimidine-diphosphate:4-methyl-5-(2-phosphoethyl)-thiazole 2-methyl-4-aminopyridine-5-methenyltransferase, EC 2.5.1.3
   H(+) + 2-Methyl-4-amino-5-hydroxymethylpyrimidine diphosphate + 4-methyl-5-(2-phosphonatooxyethyl)thiazole(2-) ⇌ diphosphate(3-) + thiamine(1+) monophosphate(2-)  (intracellular)
   Genes: SPO0048 or SPO2056

10. 1-Deoxy-D-xylulose-5-phosphate pyruvate-lyase (carboxylating), EC 2.2.1.7
   H(+) + pyruvate + D-glyceraldehyde 3-phosphate ⇌ CO(2) + 1-deoxy-D-xylulose 5-phosphate(2-)  (intracellular)
   Genes: SPO0247

Genes: SPO1321, SPO0051, SPO0046, SPO2014, SPO0045, SPO0048, SPO2056, SPO0247